S96_minglc_871_04-11-2021 (andreas-wagner-uzh/community-assembly-2022): Caffeine metabolism
Organism: an organism or community that the file does not name
7 reactions.
The model file names no subsystems; reactions are grouped by the subsystem or pathway that their identifiers have in BiGG, VMH, KEGG or MetaCyc, so a group may be only a fragment of its pathway.

reaction | equation | compartment | EC | gene rule | PMID
R07971: rxn07761 | NADH + O2 + H+ + Caffeine → H2O + NAD + Formaldehyde + Theophylline | cytosol | - | - | -
R07954: rxn07744 | NADH + O2 + H+ + Caffeine → H2O + NAD + Formaldehyde + Paraxanthine | cytosol | - | - | -
R07960: rxn07750 | NADPH + O2 + H+ + Paraxanthine → H2O + NADP + Formaldehyde + 1-Methylxanthine | cytosol | - | - | -
R07969: rxn07759 | NADH + O2 + H+ + 1-Methylxanthine → H2O + NAD + Formaldehyde + xan | cytosol | - | - | -
R07917: S-adenosyl-L-methionine:xanthosine N7-methyltransferase | S-Adenosyl-L-methionine + H+ + xtsn → S-Adenosyl-homocysteine + 7-Methylxanthosine | cytosol | - | - | -
R07961: rxn07751 | NADH + O2 + H+ + Theobromine → H2O + NAD + Formaldehyde + 7-Methylxanthine | cytosol | - | - | -
R07919: S-adenosyl-L-methionine:7-methylxanthine N3-methyltransferase | S-Adenosyl-L-methionine + 7-Methylxanthine → S-Adenosyl-homocysteine + Theobromine | cytosol | - | - | -